A KEGG organism pathway
Organism: Moritella viscosa (Prokaryotes > Bacteria > other Gammaproteobacteria > Moritella) (part 8 of 8)
Derived from the reference map by orthology, which does not show that the pathway is active here.

Further reactions:
Globotriaosylceramide <=> Globoside. H2O + Globoside <=> N-Acetyl-D-galactosamine + Globotriaosylceramide (R05963, EC 3.2.1.52). Catalysed by hexosaminidase: chb.
GM3 <=> GM2. GM2 + H2O <=> GM3 + N-Acetyl-D-galactosamine (R06004, EC 3.2.1.52). Catalysed by hexosaminidase: chb.
CDP-diacylglycerol <=> Phosphatidylglycerophosphate. CDP-diacylglycerol + sn-Glycerol 3-phosphate <=> CMP + Phosphatidylglycerophosphate (R01801, EC 2.7.8.5). Catalysed by CDP-diacylglycerol---glycerol-3-phosphate 3-phosphatidyltransferase: pgsA (MVIS_3362).
Phosphatidylglycerophosphate <=> Phosphatidylglycerol. Phosphatidylglycerophosphate + H2O <=> Phosphatidylglycerol + Orthophosphate (R02029, EC 3.1.3.27). Catalysed by phosphatidylglycerophosphatase A: pgpA (MVIS_3734).
Cardiolipin <=> Phosphatidylglycerol. 2 Phosphatidylglycerol <=> Cardiolipin + Glycerol (R07390, EC 2.7.8.-). Catalysed by cardiolipin synthase A/B: cls (MVIS_3504).
D-Glucose 6-phosphate <=> D-Fructose 6-phosphate (R00771, EC 5.3.1.9). Catalysed by glucose-6-phosphate isomerase: pgi.
Lactosylceramide sulfate <=> Gangliotriaosylceramide-II3 sulfate. Gangliotriaosylceramide-II3 sulfate + H2O <=> Lactosylceramide sulfate + N-Acetyl-D-galactosamine (R12963, EC 3.2.1.52). Catalysed by hexosaminidase: chb.
Glutathione <=> Cys-Gly. Glutathione + H2O <=> Cys-Gly + L-Glutamate (R00494, EC 3.4.19.13). Catalysed by gamma-glutamyltranspeptidase / glutathione hydrolase: ggt (MVIS_3125).
Cys-Gly <=> Glycine + L-Cysteine. Cys-Gly + H2O <=> L-Cysteine + Glycine (R00899, EC 3.4.11.1, 3.4.11.2, 3.4.11.23, 3.4.13.-). Catalysed by leucyl aminopeptidase: pepA (MVIS_4028); aminopeptidase N: MVIS_2144; dipeptidase D: MVIS_0570; PepB aminopeptidase: pepB (MVIS_0695).
Glutathione <=> (5-L-Glutamyl)-L-amino acid. Glutathione + L-Amino acid <=> Cys-Gly + (5-L-Glutamyl)-L-amino acid (R01262, EC 2.3.2.2). Catalysed by gamma-glutamyltranspeptidase / glutathione hydrolase: ggt.
Glutathione <=> R-S-Glutathione. RX + Glutathione <=> Halide + R-S-Glutathione (R03522, EC 2.5.1.18). Catalysed by glutathione S-transferase: MVIS_0986, MVIS_1591, MVIS_1704, MVIS_3132.
R-S-Glutathione <=> R-S-Cysteinylglycine. R-S-Glutathione + H2O <=> R-S-Cysteinylglycine + L-Glutamate (R03916, EC 2.3.2.2). Catalysed by gamma-glutamyltranspeptidase / glutathione hydrolase: ggt.
R-S-Cysteinylglycine <=> S-Substituted L-cysteine. R-S-Cysteinylglycine + H2O <=> S-Substituted L-cysteine + Glycine (R04951, EC 3.4.11.1, 3.4.11.2, 3.4.11.23, 3.4.13.-). Catalysed by leucyl aminopeptidase: pepA; aminopeptidase N: MVIS_2144; dipeptidase D: MVIS_0570; PepB aminopeptidase: pepB.
Glutathione disulfide <=> Glutathione. 2 Glutathione + NADP+ <=> Glutathione disulfide + NADPH + H+ (R00115, EC 1.8.1.7). Catalysed by glutathione reductase (NADPH): gor (MVIS_0242).
Glutathione disulfide <=> Glutathione. Hydrogen peroxide + 2 Glutathione <=> Glutathione disulfide + 2 H2O (R00274, EC 1.11.1.9). Catalysed by glutathione peroxidase: MVIS_1605.
Glutathione disulfide <=> Glutathione. 2 Glutathione + ROOH <=> Glutathione disulfide + H2O + ROH (R12578, EC 1.11.1.27). Catalysed by glutathione-dependent peroxiredoxin: MVIS_1214, MVIS_3172.
Peptide <=> L-Proline. Peptide + H2O <=> L-Proline + Peptide (R00135, EC 3.4.11.5). Catalysed by proline iminopeptidase: pip (MVIS_0099).
4-Hydroxy-2-oxoglutarate <=> Glyoxylate. 4-Hydroxy-2-oxoglutarate <=> Pyruvate + Glyoxylate (R00470, EC 4.1.3.42). Catalysed by 2-dehydro-3-deoxyphosphogluconate aldolase / (4S)-4-hydroxy-2-oxoglutarate aldolase: MVIS_4126.
L-Asparagine <=> L-Aspartate. L-Asparagine + H2O <=> L-Aspartate + Ammonia (R00485, EC 3.5.1.1). Catalysed by L-asparaginase: ansA (MVIS_1914).
L-Asparagine <=> L-Aspartate. ATP + L-Aspartate + L-Glutamine + H2O <=> AMP + Diphosphate + L-Asparagine + L-Glutamate (R00578, EC 6.3.5.4). Catalysed by asparagine synthase (glutamine-hydrolysing): asnB (MVIS_2076).
ITP <=> IDP. ITP + H2O <=> IDP + Orthophosphate (R00719, EC 3.6.1.73). Catalysed by inosine/xanthosine triphosphatase: MVIS_2466.
ITP <=> IMP. ITP + H2O <=> IMP + Diphosphate (R00720, EC 3.6.1.66). Catalysed by XTP/dITP diphosphohydrolase: rdgB; nucleoside triphosphate diphosphatase: mazG.
ITP <=> IDP. ATP + IDP <=> ADP + ITP (R00722, EC 2.7.4.6). Catalysed by nucleoside-diphosphate kinase: ndk.
Ethanol <=> Acetaldehyde. Ethanol + NAD+ <=> Acetaldehyde + NADH + H+ (R00754, EC 1.1.1.1). Catalysed by S-(hydroxymethyl)glutathione dehydrogenase / alcohol dehydrogenase: adhC; acetaldehyde dehydrogenase / alcohol dehydrogenase: adhE; alcohol dehydrogenase: adhB.
D-Ribose <=> D-Ribose 5-phosphate. ATP + D-Ribose <=> ADP + D-Ribose 5-phosphate (R01051, EC 2.7.1.15). Catalysed by ribokinase: rbsK (MVIS_3709).
ADP-ribose <=> D-Ribose 5-phosphate. ADP-ribose + H2O <=> AMP + D-Ribose 5-phosphate (R01054, EC 3.6.1.13, 3.6.1.-). Catalysed by ADP-ribose diphosphatase: MVIS_4080; ADP compounds hydrolase: nudE (MVIS_0275).
Butanal <=> Butanoyl-CoA. Butanal + CoA + NAD+ <=> Butanoyl-CoA + NADH + H+ (R01172, EC 1.2.1.10). Catalysed by acetaldehyde dehydrogenase / alcohol dehydrogenase: adhE.
O-Acetyl-L-homoserine <=> L-Homocysteine. O-Acetyl-L-homoserine + Hydrogen sulfide <=> L-Homocysteine + Acetate (R01287, EC 2.5.1.49). Catalysed by O-acetylhomoserine (thiol)-lyase: MVIS_0186.
Cob(I)alamin <=> Cobamide coenzyme. ATP + Cob(I)alamin <=> Triphosphate + Cobamide coenzyme (R01492, EC 2.5.1.17). Catalysed by cob(I)alamin adenosyltransferase: btuR.
Deoxycytidine <=> dCMP. dCMP + H2O <=> Deoxycytidine + Orthophosphate (R01664, EC 3.1.3.5, 3.1.3.89, 3.1.3.-). Catalysed by 5'-nucleotidase: MVIS_2216; 5'/3'-nucleotidase: MVIS_2162; 5'-deoxynucleotidase: MVIS_3399; pyrimidine 5'-nucleotidase: MVIS_1008; 5'-nucleotidase / UDP-sugar diphosphatase: nutA.
Pyridoxal <=> Pyridoxamine. Pyridoxamine + H2O + Oxygen <=> Pyridoxal + Ammonia + Hydrogen peroxide (R01710, EC 1.4.3.5). Catalysed by pyridoxamine 5'-phosphate oxidase: pdxH.
Pyridoxal <=> Pyridoxine. Pyridoxine + Oxygen <=> Pyridoxal + Hydrogen peroxide (R01711, EC 1.4.3.5). Catalysed by pyridoxamine 5'-phosphate oxidase: pdxH.
(R)-S-Lactoylglutathione <=> (R)-Lactate. (R)-S-Lactoylglutathione + H2O <=> Glutathione + (R)-Lactate (R01736, EC 3.1.2.6). Catalysed by hydroxyacylglutathione hydrolase: gloB (MVIS_0661), MVIS_3916.
O-Acetyl-L-homoserine <=> L-Homoserine. Acetyl-CoA + L-Homoserine <=> CoA + O-Acetyl-L-homoserine (R01776, EC 2.3.1.31). Catalysed by homoserine O-succinyltransferase/O-acetyltransferase: metA.
O-Acetyl-L-homoserine <=> L-Homocysteine. O-Acetyl-L-homoserine + Thiosulfate + Thioredoxin + H+ <=> L-Homocysteine + Sulfite + Thioredoxin disulfide + Acetate (R02026). Catalysed by cystathionine gamma-synthase: MVIS_0956; O-acetylhomoserine (thiol)-lyase: MVIS_0186.
Mannitol <=> D-Mannitol 1-phosphate. D-Mannitol 1-phosphate + H2O <=> Mannitol + Orthophosphate (R02167, EC 3.1.3.22). Catalysed by mannitol-1-/sugar-/sorbitol-6-phosphatase: MVIS_1438.
Arachidonate <=> Phosphatidylcholine. Phosphatidylcholine + H2O <=> 1-Acyl-sn-glycero-3-phosphocholine + Arachidonate (R01317, EC 3.1.1.4). Catalysed by phospholipase A1/A2: MVIS_1197, MVIS_2176.
Nicotinamide-beta-riboside <=> Nicotinamide. Nicotinamide-beta-riboside + Orthophosphate <=> Nicotinamide + alpha-D-Ribose 1-phosphate (R02294, EC 2.4.2.1). Catalysed by purine-nucleoside phosphorylase: deoD.
Nicotinamide-beta-riboside <=> Nicotinamide D-ribonucleotide. Nicotinamide D-ribonucleotide + H2O <=> Nicotinamide-beta-riboside + Orthophosphate (R02323, EC 3.1.3.5). Catalysed by 5'-nucleotidase: MVIS_2216; 5'/3'-nucleotidase: MVIS_2162; 5'-nucleotidase / UDP-sugar diphosphatase: nutA.
Nicotinamide D-ribonucleotide <=> NAD+. NAD+ + H2O <=> AMP + Nicotinamide D-ribonucleotide (R00103, EC 3.6.1.22, 3.6.1.9). Catalysed by NAD+ diphosphatase: MVIS_1095; nucleoside triphosphate diphosphatase: mazG.
Nicotinamide D-ribonucleotide <=> NAD+. ATP + Nicotinamide D-ribonucleotide <=> Diphosphate + NAD+ (R00137, EC 2.7.7.18). Catalysed by nicotinate-nucleotide adenylyltransferase: nadD.
Deoxycytidine <=> Deoxyuridine. Deoxycytidine + H2O <=> Deoxyuridine + Ammonia (R02485, EC 3.5.4.5). Catalysed by cytidine deaminase: cdd.
Deoxyuridine <=> dUMP. ATP + Deoxyuridine <=> ADP + dUMP (R02099, EC 2.7.1.21). Catalysed by thymidine kinase: tdk.
Deoxyuridine <=> dUMP. dUMP + H2O <=> Deoxyuridine + Orthophosphate (R02102, EC 3.1.3.5, 3.1.3.89, 3.1.3.-). Catalysed by 5'-nucleotidase: MVIS_2216; 5'/3'-nucleotidase: MVIS_2162; 5'-deoxynucleotidase: MVIS_3399; pyrimidine 5'-nucleotidase: MVIS_1008; 5'-nucleotidase / UDP-sugar diphosphatase: nutA.
Deoxyuridine <=> Uracil. Deoxyuridine + Orthophosphate <=> Uracil + 2-Deoxy-D-ribose 1-phosphate (R02484, EC 2.4.2.3, 2.4.2.4, 2.4.2.1). Catalysed by uridine phosphorylase: udp; thymidine phosphorylase: deoA; purine-nucleoside phosphorylase: deoD.
(R)-S-Lactoylglutathione <=> Methylglyoxal. (R)-S-Lactoylglutathione <=> Glutathione + Methylglyoxal (R02530, EC 4.4.1.5). Catalysed by lactoylglutathione lyase: MVIS_0903, MVIS_1155, MVIS_2851.
beta-D-Fructose 6-phosphate <=> alpha-D-Glucose 6-phosphate. alpha-D-Glucose 6-phosphate <=> beta-D-Fructose 6-phosphate (R02740, EC 5.3.1.9). Catalysed by glucose-6-phosphate isomerase: pgi.
2-Deoxy-D-ribose 1-phosphate <=> 2-Deoxy-D-ribose 5-phosphate (R02749, EC 5.4.2.7). Catalysed by phosphopentomutase: deoB.
2-Deoxy-D-ribose 5-phosphate <=> D-Glyceraldehyde 3-phosphate. 2-Deoxy-D-ribose 5-phosphate <=> D-Glyceraldehyde 3-phosphate + Acetaldehyde (R01066, EC 4.1.2.4). Catalysed by deoxyribose-phosphate aldolase: deoC (MVIS_1097), deoC (MVIS_3803).
2-Deoxy-D-ribose 5-phosphate <=> Deoxyribose. 2-Deoxy-D-ribose 5-phosphate + ADP <=> Deoxyribose + ATP (R02750, EC 2.7.1.15). Catalysed by ribokinase: rbsK.
3-Oxoacyl-[acyl-carrier protein] <=> (3R)-3-Hydroxyacyl-[acyl-carrier protein]. (3R)-3-Hydroxyacyl-[acyl-carrier protein] + NADP+ <=> 3-Oxoacyl-[acyl-carrier protein] + NADPH + H+ (R02767, EC 1.1.1.100). Catalysed by 3-oxoacyl-[acyl-carrier protein] reductase: fabG, MVIS_1537, MVIS_2072.
(3R)-3-Hydroxyacyl-[acyl-carrier protein] <=> trans-2,3-Dehydroacyl-[acyl-carrier protein]. (3R)-3-Hydroxyacyl-[acyl-carrier protein] <=> trans-2,3-Dehydroacyl-[acyl-carrier protein] + H2O (R10208, EC 4.2.1.59). Catalysed by 3-hydroxyacyl-[acyl-carrier protein] dehydratase / trans-2-decenoyl-[acyl-carrier protein] isomerase: fabA; 3-hydroxyacyl-[acyl-carrier-protein] dehydratase: fabZ.
UDP-N-acetylmuramoyl-L-alanine <=> UDP-N-acetylmuramoyl-L-alanyl-D-glutamate. ATP + UDP-N-acetylmuramoyl-L-alanine + D-Glutamate <=> ADP + Orthophosphate + UDP-N-acetylmuramoyl-L-alanyl-D-glutamate (R02783, EC 6.3.2.9). Catalysed by UDP-N-acetylmuramoylalanine--D-glutamate ligase: murD (MVIS_4187).
UDP-N-acetylmuramoyl-L-alanyl-gamma-D-glutamyl-L-lysine <=> UDPMurNAc(oyl-L-Ala-D-gamma-Glu-L-Lys-D-Ala-D-Ala). ATP + UDP-N-acetylmuramoyl-L-alanyl-gamma-D-glutamyl-L-lysine + D-Alanyl-D-alanine <=> ADP + Orthophosphate + UDPMurNAc(oyl-L-Ala-D-gamma-Glu-L-Lys-D-Ala-D-Ala) (R04573, EC 6.3.2.10). Catalysed by UDP-N-acetylmuramoyl-tripeptide--D-alanyl-D-alanine ligase: murF.
UDPMurNAc(oyl-L-Ala-D-gamma-Glu-L-Lys-D-Ala-D-Ala) <=> MurAc(oyl-L-Ala-D-gamma-Glu-L-Lys-D-Ala-D-Ala)-diphospho-undecaprenol. UDPMurNAc(oyl-L-Ala-D-gamma-Glu-L-Lys-D-Ala-D-Ala) + di-trans,poly-cis-Undecaprenyl phosphate <=> UMP + MurAc(oyl-L-Ala-D-gamma-Glu-L-Lys-D-Ala-D-Ala)-diphospho-undecaprenol (R05629, EC 2.7.8.13). Catalysed by phospho-N-acetylmuramoyl-pentapeptide-transferase: mraY.
MurAc(oyl-L-Ala-D-gamma-Glu-L-Lys-D-Ala-D-Ala)-diphospho-undecaprenol <=> Undecaprenyl-diphospho-N-acetylmuramoyl-(N-acetylglucosamine)-L-alanyl-gamma-D-glutamyl-L-lysyl-D-alanyl-D-alanine. MurAc(oyl-L-Ala-D-gamma-Glu-L-Lys-D-Ala-D-Ala)-diphospho-undecaprenol + UDP-N-acetyl-alpha-D-glucosamine <=> Undecaprenyl-diphospho-N-acetylmuramoyl-(N-acetylglucosamine)-L-alanyl-gamma-D-glutamyl-L-lysyl-D-alanyl-D-alanine + UDP (R05662, EC 2.4.1.227). Catalysed by UDP-N-acetylglucosamine--N-acetylmuramyl-(pentapeptide) pyrophosphoryl-undecaprenol N-acetylglucosamine transferase: murG.
XTP <=> Xanthosine 5'-phosphate. XTP + H2O <=> Xanthosine 5'-phosphate + Diphosphate (R02720, EC 3.6.1.66). Catalysed by XTP/dITP diphosphohydrolase: rdgB.
Pantetheine <=> Pantetheine 4'-phosphate. ATP + Pantetheine <=> ADP + Pantetheine 4'-phosphate (R02971, EC 2.7.1.33). Catalysed by type I pantothenate kinase: coaA.
UDP-N-acetylmuramoyl-L-alanine <=> UDP-N-acetylmuramate. ATP + UDP-N-acetylmuramate + L-Alanine <=> ADP + Orthophosphate + UDP-N-acetylmuramoyl-L-alanine (R03193, EC 6.3.2.8). Catalysed by UDP-N-acetylmuramate--alanine ligase: murC (MVIS_4184).
O-Acetyl-L-homoserine <=> L-Cystathionine. O-Acetyl-L-homoserine + L-Cysteine <=> L-Cystathionine + Acetate (R03217, EC 2.5.1.48). Catalysed by cystathionine gamma-synthase: MVIS_0956.
2-Carboxy-2,5-dihydro-5-oxofuran-2-acetate <=> 2-Oxo-2,3-dihydrofuran-5-acetate. 2-Carboxy-2,5-dihydro-5-oxofuran-2-acetate <=> 2-Oxo-2,3-dihydrofuran-5-acetate + CO2 (R03470, EC 4.1.1.44). Catalysed by 4-carboxymuconolactone decarboxylase: MVIS_2347.
2',3'-Cyclic AMP <=> 3'-AMP. 2',3'-Cyclic AMP + H2O <=> 3'-AMP (R03537, EC 3.1.4.16). Catalysed by 2',3'-cyclic-nucleotide 2'-phosphodiesterase / 3'-nucleotidase: cpdB (MVIS_1556).
3'-AMP <=> Adenosine. 3'-AMP + H2O <=> Adenosine + Orthophosphate (R01562, EC 3.1.3.6). Catalysed by 2',3'-cyclic-nucleotide 2'-phosphodiesterase / 3'-nucleotidase: cpdB; 5'/3'-nucleotidase: MVIS_2162.
2',3'-Cyclic UMP <=> 3'-UMP. 2',3'-Cyclic UMP + H2O <=> 3'-UMP (R03538, EC 3.1.4.16). Catalysed by 2',3'-cyclic-nucleotide 2'-phosphodiesterase / 3'-nucleotidase: cpdB.
3'-UMP <=> Uridine. 3'-UMP + H2O <=> Uridine + Orthophosphate (R01877, EC 3.1.3.6). Catalysed by 2',3'-cyclic-nucleotide 2'-phosphodiesterase / 3'-nucleotidase: cpdB; 5'/3'-nucleotidase: MVIS_2162.
Carbamate <=> Carbamoyl phosphate. ATP + Carbamate <=> ADP + Carbamoyl phosphate (R01395, EC 6.3.5.5). Catalysed by carbamoyl-phosphate synthase large subunit: carB; carbamoyl-phosphate synthase small subunit: carA.
L-Selenocysteine <=> L-Alanine + Hydrogen selenide. L-Selenocysteine + Reduced acceptor <=> Hydrogen selenide + L-Alanine + Acceptor (R03599, EC 4.4.1.16). Catalysed by cysteine desulfurase / selenocysteine lyase: MVIS_4354.
Linoleate <=> Phosphatidylcholine. Phosphatidylcholine + H2O <=> 1-Acyl-sn-glycero-3-phosphocholine + Linoleate (R07064, EC 3.1.1.4). Catalysed by phospholipase A1/A2: MVIS_1197, MVIS_2176.
Glutaminyl-tRNA <=> L-Glutamine. ATP + L-Glutamine + tRNA(Gln) <=> AMP + Diphosphate + Glutaminyl-tRNA (R03652, EC 6.1.1.18). Catalysed by glutaminyl-tRNA synthetase: glnS (MVIS_3070).
Phylloquinone <=> Phylloquinol. Phylloquinone + NADH + H+ <=> Phylloquinol + NAD+ (R03816, EC 1.6.5.2). Catalysed by NAD(P)H dehydrogenase (quinone): MVIS_0674.
2',3'-Cyclic CMP <=> 3'-CMP. 2',3'-Cyclic CMP + H2O <=> 3'-CMP (R03929, EC 3.1.4.16). Catalysed by 2',3'-cyclic-nucleotide 2'-phosphodiesterase / 3'-nucleotidase: cpdB.
3'-CMP <=> Cytidine. 3'-CMP + H2O <=> Cytidine + Orthophosphate (R02370, EC 3.1.3.6). Catalysed by 2',3'-cyclic-nucleotide 2'-phosphodiesterase / 3'-nucleotidase: cpdB; 5'/3'-nucleotidase: MVIS_2162.
3-Hydroxyisovaleryl-CoA <=> 3-Methylcrotonyl-CoA. 3-Hydroxyisovaleryl-CoA <=> 3-Methylcrotonyl-CoA + H2O (R04137, EC 4.2.1.17). Catalysed by 3-hydroxyacyl-CoA dehydrogenase / enoyl-CoA hydratase / 3-hydroxybutyryl-CoA epimerase: fadJ, MVIS_2361; 3-hydroxyacyl-CoA dehydrogenase / enoyl-CoA hydratase / 3-hydroxybutyryl-CoA epimerase / enoyl-CoA isomerase: fadB.
2-Aminoethylphosphonate <=> Phosphonoacetaldehyde. 2-Aminoethylphosphonate + Pyruvate <=> Phosphonoacetaldehyde + L-Alanine (R04152, EC 2.6.1.37). Catalysed by 2-aminoethylphosphonate-pyruvate transaminase: phnW (MVIS_0354).
Globoside <=> alpha-D-Galactosyl-(1->4)-beta-D-galactosyl-(1->4)-beta-D-glucosyl-(1<->1)-ceramide. alpha-D-Galactosyl-(1->4)-beta-D-galactosyl-(1->4)-beta-D-glucosyl-(1<->1)-ceramide + N-Acetyl-D-galactosamine <=> Globoside + H2O (R04184, EC 3.2.1.52). Catalysed by hexosaminidase: chb.
(2S,3S)-3-Hydroxy-2-methylbutanoyl-CoA <=> 2-Methylacetoacetyl-CoA. (2S,3S)-3-Hydroxy-2-methylbutanoyl-CoA + NAD+ <=> 2-Methylacetoacetyl-CoA + NADH + H+ (R04203, EC 1.1.1.35). Catalysed by 3-hydroxyacyl-CoA dehydrogenase / enoyl-CoA hydratase / 3-hydroxybutyryl-CoA epimerase: fadJ, MVIS_2361; 3-hydroxyacyl-CoA dehydrogenase / enoyl-CoA hydratase / 3-hydroxybutyryl-CoA epimerase / enoyl-CoA isomerase: fadB.
(2S,3S)-3-Hydroxy-2-methylbutanoyl-CoA <=> 2-Methylbut-2-enoyl-CoA. (2S,3S)-3-Hydroxy-2-methylbutanoyl-CoA <=> 2-Methylbut-2-enoyl-CoA + H2O (R04204, EC 4.2.1.17). Catalysed by 3-hydroxyacyl-CoA dehydrogenase / enoyl-CoA hydratase / 3-hydroxybutyryl-CoA epimerase: fadJ, MVIS_2361; 3-hydroxyacyl-CoA dehydrogenase / enoyl-CoA hydratase / 3-hydroxybutyryl-CoA epimerase / enoyl-CoA isomerase: fadB.
N-Acetyl-D-galactosaminyl-(N-acetylneuraminyl)-D-galactosyl-D-glucosylceramide <=> GM3. N-Acetyl-D-galactosaminyl-(N-acetylneuraminyl)-D-galactosyl-D-glucosylceramide + H2O <=> GM3 + N-Acetyl-D-galactosamine (R04586, EC 3.2.1.52). Catalysed by hexosaminidase: chb.
L-Selenocysteine <=> L-Selenocystathionine. O-Phosphorylhomoserine + L-Selenocysteine <=> L-Selenocystathionine + Orthophosphate (R04944, EC 2.5.1.48). Catalysed by cystathionine gamma-synthase: MVIS_0956.
L-Selenocystathionine <=> Selenohomocysteine. L-Selenocystathionine + H2O <=> Selenohomocysteine + Ammonia + Pyruvate (R04941, EC 4.4.1.13). Catalysed by cysteine-S-conjugate beta-lyase: metC.
Selenohomocysteine <=> L-Selenomethionine. Selenohomocysteine + 5-Methyltetrahydropteroyltri-L-glutamate <=> L-Selenomethionine + Tetrahydropteroyltri-L-glutamate (R09365, EC 2.1.1.13, 2.1.1.14). Catalysed by 5-methyltetrahydrofolate--homocysteine methyltransferase: metH; 5-methyltetrahydropteroyltriglutamate--homocysteine methyltransferase: metE.
L-Selenomethionine <=> Selenomethionyl-tRNA(Met). ATP + L-Selenomethionine + tRNA(Met) <=> AMP + Diphosphate + Selenomethionyl-tRNA(Met) (R04773, EC 6.1.1.10). Catalysed by methionyl-tRNA synthetase: metG (MVIS_2435).
L-Selenocysteine <=> L-Selenocystathionine. O-Succinyl-L-homoserine + L-Selenocysteine <=> L-Selenocystathionine + Succinate (R04946, EC 2.5.1.48). Catalysed by cystathionine gamma-synthase: MVIS_0956.
GA2 <=> Lactosylceramide. GA2 + H2O <=> Lactosylceramide + N-Acetyl-D-galactosamine (R03492, EC 3.2.1.52). Catalysed by hexosaminidase: chb.
2',3'-Cyclic GMP <=> Guanosine 3'-phosphate. 2',3'-Cyclic GMP + H2O <=> Guanosine 3'-phosphate (R05135, EC 3.1.4.16). Catalysed by 2',3'-cyclic-nucleotide 2'-phosphodiesterase / 3'-nucleotidase: cpdB.
Guanosine 3'-phosphate <=> Guanosine. Guanosine 3'-phosphate + H2O <=> Guanosine + Orthophosphate (R02148, EC 3.1.3.6). Catalysed by 2',3'-cyclic-nucleotide 2'-phosphodiesterase / 3'-nucleotidase: cpdB; 5'/3'-nucleotidase: MVIS_2162.
trans-3-Chloroallyl aldehyde <=> trans-3-Chloro-2-propene-1-ol. trans-3-Chloro-2-propene-1-ol + NAD+ <=> trans-3-Chloroallyl aldehyde + NADH + H+ (R05233, EC 1.1.1.1). Catalysed by S-(hydroxymethyl)glutathione dehydrogenase / alcohol dehydrogenase: adhC; acetaldehyde dehydrogenase / alcohol dehydrogenase: adhE; alcohol dehydrogenase: adhB.
cis-3-Chloroallyl aldehyde <=> cis-3-Chloro-2-propene-1-ol. cis-3-Chloro-2-propene-1-ol + NAD+ <=> cis-3-Chloroallyl aldehyde + NADH + H+ (R05234, EC 1.1.1.1). Catalysed by S-(hydroxymethyl)glutathione dehydrogenase / alcohol dehydrogenase: adhC; acetaldehyde dehydrogenase / alcohol dehydrogenase: adhE; alcohol dehydrogenase: adhB.
Reduced riboflavin <=> Riboflavin. Reduced riboflavin + NADP+ <=> Riboflavin + NADPH + H+ (R05707, EC 1.5.1.41). Catalysed by NAD(P)H-flavin reductase: fre.
Cobalt-precorrin 3 <=> Cobalt-precorrin 4. Cobalt-precorrin 3 + S-Adenosyl-L-methionine <=> Cobalt-precorrin 4 + S-Adenosyl-L-homocysteine (R05809, EC 2.1.1.131). Catalysed by precorrin-3B C17-methyltransferase / cobalt-factor III methyltransferase: cobJ.
L-Allothreonine <=> Glycine. L-Allothreonine <=> Glycine + Acetaldehyde (R06171, EC 4.1.2.48). Catalysed by threonine aldolase: gly.
1-(1-Alkenyl)-sn-glycero-3-phosphoethanolamine <=> O-1-Alk-1-enyl-2-acyl-sn-glycero-3-phosphoethanolamine. O-1-Alk-1-enyl-2-acyl-sn-glycero-3-phosphoethanolamine + H2O <=> 1-(1-Alkenyl)-sn-glycero-3-phosphoethanolamine + Carboxylate (R07379, EC 3.1.1.4). Catalysed by phospholipase A1/A2: MVIS_1197, MVIS_2176.
(R)-Lipoate <=> Lipoyl-AMP. ATP + (R)-Lipoate <=> Diphosphate + Lipoyl-AMP (R07770, EC 6.3.1.20). Catalysed by lipoate---protein ligase: lplA.
Reduced riboflavin <=> Riboflavin. Reduced riboflavin + NAD+ <=> Riboflavin + NADH + H+ (R09750, EC 1.5.1.41). Catalysed by NAD(P)H-flavin reductase: fre.
(S)-2-Aminobutanoate <=> 2-Oxobutanoate. (S)-2-Aminobutanoate + 2-Oxoglutarate <=> 2-Oxobutanoate + L-Glutamate (R10991, EC 2.6.1.42). Catalysed by branched-chain amino acid aminotransferase: ilvE.
(S)-2-Aminobutanoate <=> gamma-L-Glutamyl-L-2-aminobutyrate. ATP + L-Glutamate + (S)-2-Aminobutanoate <=> ADP + Orthophosphate + gamma-L-Glutamyl-L-2-aminobutyrate (R10993, EC 6.3.2.2). Catalysed by glutamate---cysteine ligase: gshA.
gamma-L-Glutamyl-L-2-aminobutyrate <=> Ophthalmate. ATP + gamma-L-Glutamyl-L-2-aminobutyrate + Glycine <=> ADP + Orthophosphate + Ophthalmate (R10994, EC 6.3.2.3). Catalysed by glutathione synthase: gshB.
(R)-Lipoate <=> Enzyme N6-(lipoyl)lysine. ATP + (R)-Lipoate + [Lipoyl-carrier protein]-L-lysine <=> Protein N6-(lipoyl)lysine + AMP + Diphosphate (R11143, EC 6.3.1.20). Catalysed by lipoate---protein ligase: lplA.
H. pylori KDO2-lipid IVA <=> Stearoyl-KDO2-lipid IVA. Octadecanoyl-[acyl-carrier protein] + H. pylori KDO2-lipid IVA <=> Stearoyl-KDO2-lipid IVA + Acyl-carrier protein (R12193, EC 2.3.1.-). Catalysed by Kdo2-lipid IVA lauroyltransferase/acyltransferase: htrB.
Acyl-[acyl-carrier protein] <=> Acyl phosphate. Acyl-[acyl-carrier protein] + Orthophosphate <=> Acyl phosphate + Acyl-carrier protein (R12240, EC 2.3.1.274). Catalysed by phosphate acyltransferase: plsX (MVIS_2124).
(R)-Lipoate <=> Lipoylprotein. ATP + (R)-Lipoate + Glycine cleavage system H <=> Lipoylprotein + AMP + Diphosphate (R12433, EC 6.3.1.20). Catalysed by lipoate---protein ligase: lplA.
Dihydrolipoate <=> Dihydrolipoyl-AMP. ATP + Dihydrolipoate <=> Dihydrolipoyl-AMP + Diphosphate (R12434). Catalysed by lipoate---protein ligase: lplA.
Acyl-[acyl-carrier protein] + Malonyl-[acyl-carrier protein] <=> 3-Oxoacyl-[acyl-carrier protein] + CO2 + Acyl-carrier protein (R02768, EC 2.3.1.179, 2.3.1.41). Catalysed by 3-oxoacyl-[acyl-carrier-protein] synthase I: MVIS_1500, fabB; 3-oxoacyl-[acyl-carrier-protein] synthase II: MVIS_1503, fabF.

Other genes on the map:
ccoN (MVIS_2244): Cbb3-type cytochrome c oxidase, subunit I [K00404; EC 7.1.1.9]
ccoO (MVIS_2245): Cbb3-type cytochrome c oxidase, subunit II [K00405]
ccoP (MVIS_2247): Cbb3-type cytochrome c oxidase, subunit III [K00406]
ccoQ (MVIS_2246): Cbb3-type cytochrome c oxidase, subunit IV [K00407]
MVIS_4203: ubiquinol-cytochrome c reductase iron-sulfur subunit (rieske iron-sulfur protein) [K00411; EC 7.1.1.8]
petB (MVIS_4202): ubiquinol--cytochrome c reductase, cytochrome B [K00412]
MVIS_4201: ubiquinol--cytochrome c reductase, cytochrome C1 [K00413]
MVIS_2307: Cyd operon protein YbgT [K00424; EC 7.1.1.7]
MVIS_1629: fatty-acid desaturase [K00507; EC 1.14.19.1]
atpB (MVIS_0006): ATP synthase A chain [K02108]
atpF (MVIS_0008): ATP synthase B chain [K02109]
atpE (MVIS_0007): ATP synthase c chain [K02110]
atpA (MVIS_0010): ATP synthase alpha subunit [K02111; EC 7.1.2.2, 7.2.2.1]
atpD (MVIS_0012): ATP synthase beta chain [K02112; EC 7.1.2.2, 7.2.2.1]
atpH (MVIS_0009): ATP synthase delta subunit [K02113]
atpC (MVIS_0013): ATP synthase epsilon subunit [K02114]
atpG (MVIS_0011): ATP synthase gamma subunit [K02115]
MVIS_3430: cytochrome c oxidase assembly protein [K02258]
MVIS_2676: cytochrome c oxidase subunit I [K02274; EC 7.1.1.9]
MVIS_3429: cytochrome c oxidase, subunit I [K02274; EC 7.1.1.9]
MVIS_2677: cytochrome c oxidase subunit II [K02275; EC 7.1.1.9]
MVIS_3428: cytochrome c oxidase, subunit II [K02275; EC 7.1.1.9]
MVIS_2674: cytochrome c oxidase subunit III [K02276; EC 7.1.1.9]
MVIS_2675: cytochrome c oxidase subunit III [K02276; EC 7.1.1.9]
MVIS_3431: cytochrome c oxidase subunit III [K02276; EC 7.1.1.9]
MVIS_2673: membrane protein [K02277; EC 7.1.1.9]
nagB (MVIS_1083): glucosamine-6-phosphate deaminase [K02564; EC 3.5.99.6]
MVIS_3755: O-Antigen ligase [K02847; EC 2.4.99.26]
MVIS_0199: cytochrome c-type protein [K03532]
torD (MVIS_3745): chaperone protein TorD [K03533]
ftsI (MVIS_4191): peptidoglycan synthetase FtsI precursor [K03587; EC 3.4.16.4]
ndh (MVIS_0384): NADH dehydrogenase [K03885; EC 1.6.5.9]
ndh (MVIS_1685): NADH dehydrogenase [K03885; EC 1.6.5.9]
MVIS_1656: penicillin-binding protein 1B [K05365; EC 2.4.99.28, 3.4.16.4]
mrcB (MVIS_3551): penicillin-binding protein transpeptidase [K05365; EC 2.4.99.28, 3.4.16.4]
MVIS_4139: penicillin binding protein [K05366; EC 2.4.99.28, 3.4.16.4]
mrdA (MVIS_0582): penicillin-binding protein 2 [K05515; EC 3.4.16.4]
dacA (MVIS_0578): penicillin-binding protein 5 precursor (D-alanyl-D-alanin carboxypeptidase fraction A) [K07258; EC 3.4.16.4]
dacB (MVIS_1632): D-alanyl-D-alanine carboxypeptidase dacB [K07259; EC 3.4.16.4, 3.4.21.-]
pvdA (MVIS_0635): L-ornithine 5-monooxygenase [K10531; EC 1.14.13.195, 1.14.13.196]
MVIS_3961: fatty acid desaturase [K22769; EC 1.14.19.-]
MVIS_3962: putative oxidoreductase [K22770]
MVIS_3671: putative sterol binding protein [K24843]
MVIS_1112: siderophore biosynthesis protein, IucA/IucC family [K28704; EC 6.3.2.-]

Name of this pathway: Metabolic pathways - Moritella viscosa
KEGG pathway mvs01100

Modules complete in this genome:
Valine/isoleucine biosynthesis, pyruvate => valine / 2-oxobutanoate => isoleucine (M00019)
Serine biosynthesis, glycerate-3P => serine (M00020)
Cysteine biosynthesis, serine => cysteine (M00021)
Shikimate pathway, phosphoenolpyruvate + erythrose-4P => chorismate (M00022)
Tryptophan biosynthesis, chorismate => tryptophan (M00023)
Phenylalanine biosynthesis, chorismate => phenylpyruvate => phenylalanine (M00024)
Tyrosine biosynthesis, chorismate => HPP => tyrosine (M00025)
Riboflavin biosynthesis, plants and bacteria, GTP => riboflavin/FMN/FAD (M00125)
Tetrahydrofolate biosynthesis, GTP => THF (M00126)
Fumarate reductase, prokaryotes (M00150)
Histidine biosynthesis, PRPP => histidine (M00026)
Ornithine biosynthesis, glutamate => ornithine (M00028)
Adenine ribonucleotide biosynthesis, IMP => ADP,ATP (M00049)
Guanine ribonucleotide biosynthesis, IMP => GDP,GTP (M00050)
De novo pyrimidine biosynthesis, glutamine (+ PRPP) => UMP (M00051)
Pyrimidine ribonucleotide biosynthesis, UMP => UDP/UTP,CDP/CTP (M00052)
Cytochrome c oxidase, cbb3-type (M00156)
Deoxyribonucleotide biosynthesis, ADP/GDP/CDP/UDP => dATP/dGTP/dCTP/dUTP (M00053)
Leucine degradation, leucine => acetoacetate + acetyl-CoA (M00036)
beta-Oxidation, acyl-CoA synthesis (M00086)
KDO2-lipid A biosynthesis, Raetz pathway, LpxL-LpxM type (M00060)
CMP-KDO biosynthesis, ribulose-5P => CMP-KDO (M00063)
Cytochrome bd ubiquinol oxidase (M00153)
Tyrosine degradation, tyrosine => homogentisate (M00044)
Histidine degradation, histidine => N-formiminoglutamate => glutamate (M00045)
Succinate dehydrogenase, prokaryotes (M00149)
Citrate cycle, first carbon oxidation, oxaloacetate => 2-oxoglutarate (M00010)
Citrate cycle, second carbon oxidation, 2-oxoglutarate => oxaloacetate (M00011)
Glyoxylate cycle (M00012)
Glycolysis, core module involving three-carbon compounds (M00002)
Gluconeogenesis, oxaloacetate => fructose-6P (M00003)
Pentose phosphate pathway (Pentose phosphate cycle) (M00004)
PRPP biosynthesis, ribose-5P => PRPP (M00005)
Pentose phosphate pathway, oxidative phase, glucose-6P => ribulose-5P (M00006)
NAD biosynthesis, aspartate => quinolinate => NAD (M00115)
Ubiquinone biosynthesis, prokaryotes, chorismate (+ polyprenyl-PP) => ubiquinol (M00117)
Glutathione biosynthesis, glutamate => glutathione (M00118)
Pantothenate biosynthesis, valine/L-aspartate => pantothenate (M00119)
Pentose phosphate pathway, non-oxidative phase, fructose-6P => ribose-5P (M00007)
Citrate cycle (TCA cycle, Krebs cycle) (M00009)
Proline biosynthesis, glutamate => proline (M00015)
Lysine biosynthesis, succinyl-DAP pathway, aspartate => lysine (M00016)
Methionine biosynthesis, aspartate => homoserine => methionine (M00017)
Coenzyme A biosynthesis, pantothenate => CoA (M00120)
Heme biosynthesis, plants and bacteria, glutamate => heme (M00121)
Cobalamin biosynthesis, cobyrinate a,c-diamide => cobalamin (M00122)
Biotin biosynthesis, pimeloyl-ACP/CoA => biotin (M00123)
Pyridoxal phosphate biosynthesis, erythrose-4P => pyridoxal-P (M00124)
Assimilatory sulfate reduction, sulfate => H2S (M00176)
Cytochrome bc1 complex respiratory unit (M00151)
Cytochrome c oxidase, prokaryotes (M00155)
Betaine biosynthesis, choline => betaine (M00555)
Glycine cleavage system (M00621)
Dissimilatory nitrate reduction, nitrate => ammonia (M00530)
Isoleucine biosynthesis, threonine => 2-oxobutanoate => isoleucine (M00570)
F-type ATPase, prokaryotes and chloroplasts (M00157)
Phosphate acetyltransferase-acetate kinase pathway, acetyl-CoA => acetate (M00579)
Leucine biosynthesis, 2-oxoisovalerate => 2-oxoisocaproate (M00432)
Fatty acid biosynthesis, initiation (M00082)
Fatty acid biosynthesis, elongation (M00083)
CAM (Crassulacean acid metabolism), dark (M00168)
Pyruvate oxidation, pyruvate => acetyl-CoA (M00307)
beta-Oxidation (M00087)
Phosphatidylethanolamine (PE) biosynthesis, PA => PS => PE (M00093)
Arginine biosynthesis, ornithine => arginine (M00844)
Glycogen degradation, glycogen => glucose-6P (M00855)
dTDP-L-Rha biosynthesis, Glc-1P => dTDP-L-Rha (M00793)
Glycogen biosynthesis, glucose-1P => glycogen/starch (M00854)
Lipoic acid biosynthesis, plants and bacteria, octanoyl-ACP => dihydrolipoyl-E2/H (M00881)
Molybdenum cofactor biosynthesis, GTP => molybdenum cofactor (M00880)
Pyrimidine deoxyribonucleotide biosynthesis, UDP => dTTP (M00938)
Proline degradation, proline => glutamate (M00970)
Guanine ribonucleotide degradation, GMP => Urate (M00959)
UDP-GlcNAc biosynthesis, prokaryotes, Fru-6P => UDP-GlcNAc (M00909)
Adenine ribonucleotide degradation, AMP => Urate (M00958)
Ubiquinone biosynthesis, O2-independent, prokaryotes, chorismate (+ polyprenyl-PP) => ubiquinol (M00989)
UDP-MurNAc biosynthesis, Fru-6P => UDP-MurNAc (M00995)
GDP-L-Fuc biosynthesis, GDP-Man => GDP-L-Fuc (M01016)
UDP-GlcA/GalA biosynthesis, UDP-Glc => UDP-GlcA => UDP-GalA (M00999)
UDP-ManNAcA biosynthesis, UDP-GlcNAc => UDP-ManNAcA (M01014)
Methylcitrate cycle (M00982)
